AGORA2 Bifidobacterium mongoliense DSM 21395: Urea cycle
Organism: Bifidobacterium mongoliense DSM 21395
7 reactions and 6 genes.

reaction | equation | compartment | EC | gene rule | PMID
N-acetylglutamate synthase | Acetyl-CoA + L-glutamate => N-acetyl-L-glutamate(2-) + Coenzyme A + proton | cytosol | 2.3.1.1 | 547043.8.1341_19.peg | -
Acetylornithine deacetylase, reversible | N(2)-acetyl-L-ornithine + Water <=> Acetate + Ornithine | cytosol | 3.5.1.14, 3.5.1.16 | 547043.8.1339_8.peg | -
ornithine carbamoyltransferase | Carbamoyl phosphate + Ornithine <=> L-citrulline + proton + hydrogenphosphate | cytosol | 2.1.3.3 | 547043.8.1338_21.peg | -
Ornithine Decarboxylase | proton + Ornithine => Carbon dioxide + Putrescine | cytosol | 4.1.1.17 | g.239961.CDS.1907 | -
Spermidine Synthase | S-Adenosylmethioninamine + Putrescine => 5-Methylthioadenosine + proton + Spermidine | cytosol | 2.5.1.16 | g.239961.CDS.972 | -
N-acetyl-g-glutamyl-phosphate reductase | 2-acetamido-5-oxopentanoate + Nicotinamide adenine dinucleotide phosphate + hydrogenphosphate <=> N-acetyl-L-gamma-glutamyl phosphate(3-) + proton + Nicotinamide adenine dinucleotide phosphate - reduced | cytosol | 1.2.1.38 | 547043.8.1340_5.peg | -
L-Glutamate 5-Semialdehyde Dehydratase (Spontaneous) | L-Glutamate 5-semialdehyde => 1-Pyrroline-5-carboxylate + Water + proton | cytosol | - | - | -